Cell Envelope Biosynthesis in an organism or community that the file does not name
Subsystem of P2_F2 (Mvgnu/glyclact), a genome-scale metabolic model of an organism or community that the file does not name. It holds 48 reactions and 33 genes.
The model file names no subsystems; reactions are grouped by the subsystem or pathway that their identifiers have in BiGG, VMH, KEGG or MetaCyc, so a group may be only a fragment of its pathway.

1. D-alanine-D-alanine ligase (reversible) (ALAALAr), EC 6.3.2.4
   2 D-Alanine + ATP <=> ADP + D-Alanyl-D-alanine + H+ + Phosphate  (cytosol)
   Genes: GBIGEBHN_00362 or GBIGEBHN_00363 or GBIGEBHN_00979
   Rhea 11224, 11225; KEGG R01150; MetaNetX MNXR95678

2. UDP-N-acetylmuramoyl-L-alanyl-D-glutamyl-meso-2,6-diaminopimeloyl-D-alanyl-D-alanine synthetase (UGMDDS), EC 6.3.2.10
   D-Alanyl-D-alanine + ATP + UDP-N-acetylmuramoyl-L-alanyl-D-gamma-glutamyl-meso-2,6-diaminopimelate => ADP + H+ + Phosphate + UDP-N-acetylmuramoyl-L-alanyl-D-glutamyl-meso-2,6-diaminopimeloyl-D-alanyl-D-alanine  (cytosol)
   Genes: GBIGEBHN_00356
   MetaNetX MNXR105094

3. Phospho-N-acetylmuramoyl-pentapeptide-transferase (meso-2,6-diaminopimelate) (PAPPT3), EC 2.7.8.13
   Undecaprenyl phosphate + UDP-N-acetylmuramoyl-L-alanyl-D-glutamyl-meso-2,6-diaminopimeloyl-D-alanyl-D-alanine => Undecaprenyl-diphospho-N-acetylmuramoyl-L-alanyl-D-glutamyl-meso-2,6-diaminopimeloyl-D-alanyl-D-alanine + UMP  (cytosol)
   Genes: GBIGEBHN_00357
   MetaNetX MNXR102373

4. UDP-N-acetylglucosamine-N-acetylmuramyl-(pentapeptide)pyrophosphoryl-undecaprenol N-acetylglucosamine transferase (UAGPT3), EC 2.4.1.227
   UDP-N-acetyl-D-glucosamine + Undecaprenyl-diphospho-N-acetylmuramoyl-L-alanyl-D-glutamyl-meso-2,6-diaminopimeloyl-D-alanyl-D-alanine => H+ + Undecaprenyl-diphospho-N-acetylmuramoyl-(N-acetylglucosamine)-L-ala-D-glu-meso-2,6-diaminopimeloyl-D-ala-D-ala + UDP  (cytosol)
   Genes: GBIGEBHN_00360
   Rhea 31227, 31228; KEGG R05032, R06174; MetaNetX MNXR139325

5. Ethanolamine ammonia-lyase (ETHAAL), EC 4.3.1.7
   Ethanolamine => Acetaldehyde + Ammonium  (cytosol)
   Genes: GBIGEBHN_02648 and GBIGEBHN_02649
   Rhea 15313, 15314; KEGG R00749; MetaNetX MNXR97968

6. Fatty-acid-CoA ligase (decanoate transport via vectoral Co-A coupling) (FACOAL100t2pp)
   ATP [cytosol] + Coenzyme A [cytosol] + Decanoate (n-C10:0) [periplasm] + H+ [periplasm] => AMP [cytosol] + Decanoyl-CoA (n-C10:0CoA) [cytosol] + H+ [cytosol] + Diphosphate [cytosol]
   Genes: GBIGEBHN_00243
   MetaNetX MNXR99142

7. Fatty-acid-CoA thioesterase (decanoate) (FACOAE100), EC 3.1.2.2
   Decanoyl-CoA (n-C10:0CoA) + H2O => Coenzyme A + Decanoate (n-C10:0) + H+  (cytosol)
   Genes: GBIGEBHN_01770
   MetaNetX MNXR99127

8. Fatty-acid-CoA ligase (dodecanoate transport via vectoral Co-A coupling) (FACOAL120t2pp)
   ATP [cytosol] + Coenzyme A [cytosol] + Dodecanoate (n-C12:0) [periplasm] + H+ [periplasm] => AMP [cytosol] + Dodecanoyl-CoA (n-C12:0CoA) [cytosol] + H+ [cytosol] + Diphosphate [cytosol]
   Genes: GBIGEBHN_00243
   MetaNetX MNXR99144

9. Fatty-acid-CoA thioesterase (dodecanoate) (FACOAE120), EC 3.1.2.2
   Dodecanoyl-CoA (n-C12:0CoA) + H2O => Coenzyme A + Dodecanoate (n-C12:0) + H+  (cytosol)
   Genes: GBIGEBHN_01770
   MetaNetX MNXR99128

10. Acyl-[acyl-carrier-protein] synthetase  (n-C12:0) (AACPS7), EC 6.2.1.
   Acyl carrier protein + ATP + Dodecanoate (n-C12:0) => AMP + Dodecanoyl-ACP (n-C12:0ACP) + Diphosphate  (cytosol)
   Genes: GBIGEBHN_03536 or (GBIGEBHN_00127 and GBIGEBHN_03536)
   MetaNetX MNXR95146

11. Fatty-acyl-ACP hydrolase (FA120ACPHi), EC 3.1.2.21
   Dodecanoyl-ACP (n-C12:0ACP) + H2O => Acyl carrier protein + Dodecanoate (n-C12:0) + H+  (cytosol)
   Genes: GBIGEBHN_01200
   MetaNetX MNXR99087

12. Acyl-[acyl-carrier-protein] synthetase  (n-C14:1) (AACPS2), EC 6.2.1.20
   Acyl carrier protein + ATP + Tetradecenoate (n-C14:1) => AMP + Diphosphate + Cis-tetradec-7-enoyl-[acyl-carrier protein] (n-C14:1)  (cytosol)
   Genes: GBIGEBHN_03536 or (GBIGEBHN_00127 and GBIGEBHN_03536)
   MetaNetX MNXR95141

13. Fatty-acyl-ACP hydrolase (FA141ACPHi), EC 3.1.2.14
   H2O + Cis-tetradec-7-enoyl-[acyl-carrier protein] (n-C14:1) => Acyl carrier protein + H+ + Tetradecenoate (n-C14:1)  (cytosol)
   Genes: GBIGEBHN_01200
   MetaNetX MNXR99093

14. Acyl-[acyl-carrier-protein] synthetase  (n-C16:1) (AACPS4)
   Acyl carrier protein + ATP + Hexadecenoate (n-C16:1) => AMP + Cis-hexadec-9-enoyl-[acyl-carrier protein] (n-C16:1) + Diphosphate  (cytosol)
   Genes: GBIGEBHN_03536 or (GBIGEBHN_00127 and GBIGEBHN_03536)
   MetaNetX MNXR95143

15. Fatty-acyl-ACP hydrolase (FA161ACPHi), EC 3.1.2.14
   H2O + Cis-hexadec-9-enoyl-[acyl-carrier protein] (n-C16:1) => Acyl carrier protein + H+ + Hexadecenoate (n-C16:1)  (cytosol)
   Genes: GBIGEBHN_01200
   MetaNetX MNXR99103

16. Acyl-[acyl-carrier-protein] synthetase  (n-C8:0) (AACPS9), EC 6.2.1.
   Acyl carrier protein + ATP + Octanoate (n-C8:0) => AMP + Octanoyl-ACP (n-C8:0ACP) + Diphosphate  (cytosol)
   Genes: GBIGEBHN_03536 or (GBIGEBHN_00127 and GBIGEBHN_03536)
   MetaNetX MNXR95148

17. Fatty-acyl-ACP hydrolase (FA80ACPHi), EC 3.1.2.21
   H2O + Octanoyl-ACP (n-C8:0ACP) => Acyl carrier protein + H+ + Octanoate (n-C8:0)  (cytosol)
   Genes: GBIGEBHN_01200
   MetaNetX MNXR99125

18. Fatty-acid-CoA ligase (tetradecanoate transport via vectoral Co-A coupling) (FACOAL140t2pp)
   ATP [cytosol] + Coenzyme A [cytosol] + H+ [periplasm] + Tetradecanoate (n-C14:0) [periplasm] => AMP [cytosol] + H+ [cytosol] + Diphosphate [cytosol] + Tetradecanoyl-CoA (n-C14:0CoA) [cytosol]
   Genes: GBIGEBHN_00243
   MetaNetX MNXR99147

19. Fatty-acid-CoA thioesterase (tetradecanoate) (FACOAE140), EC 3.1.2.2
   H2O + Tetradecanoyl-CoA (n-C14:0CoA) => Coenzyme A + H+ + Tetradecanoate (n-C14:0)  (cytosol)
   Genes: GBIGEBHN_01770 or GBIGEBHN_02669
   MetaNetX MNXR99129

20. Fatty-acid-CoA ligase (tetradecenoate transport via vectoral Co-A coupling) (FACOAL141t2pp)
   ATP [cytosol] + Coenzyme A [cytosol] + H+ [periplasm] + Tetradecenoate (n-C14:1) [periplasm] => AMP [cytosol] + H+ [cytosol] + Diphosphate [cytosol] + Tetradecenoyl-CoA (n-C14:1CoA) [cytosol]
   Genes: GBIGEBHN_00243
   MetaNetX MNXR99149

21. Fatty-acid-CoA thioesterase (tetradecenoate) (FACOAE141)
   H2O + Tetradecenoyl-CoA (n-C14:1CoA) => Coenzyme A + H+ + Tetradecenoate (n-C14:1)  (cytosol)
   Genes: GBIGEBHN_01770
   MetaNetX MNXR99130

22. Fatty-acid-CoA ligase (hexadecanoate transport via vectoral Co-A coupling) (FACOAL160t2pp)
   ATP [cytosol] + Coenzyme A [cytosol] + H+ [periplasm] + Hexadecanoate (n-C16:0) [periplasm] => AMP [cytosol] + H+ [cytosol] + Palmitoyl-CoA (n-C16:0CoA) [cytosol] + Diphosphate [cytosol]
   Genes: GBIGEBHN_00243
   Rhea 51716, 51717; MetaNetX MNXR99155

23. Fatty-acid-CoA thioesterase (hexadecanoate) (FACOAE160), EC 3.1.2.2, 3.1.2.22
   H2O + Palmitoyl-CoA (n-C16:0CoA) => Coenzyme A + H+ + Hexadecanoate (n-C16:0)  (cytosol)
   Genes: GBIGEBHN_01770 or GBIGEBHN_02669
   Rhea 16645, 16646; KEGG R01274; MetaNetX MNXR99131

24. Fatty-acid-CoA ligase (hexadecenoate transport via vectoral Co-A coupling) (FACOAL161t2pp)
   ATP [cytosol] + Coenzyme A [cytosol] + H+ [periplasm] + Hexadecenoate (n-C16:1) [periplasm] => AMP [cytosol] + H+ [cytosol] + Hexadecenoyl-CoA (n-C16:1CoA) [cytosol] + Diphosphate [cytosol]
   Genes: GBIGEBHN_00243
   MetaNetX MNXR99158

25. Fatty-acid-CoA thioesterase (hexadecenoate) (FACOAE161)
   H2O + Hexadecenoyl-CoA (n-C16:1CoA) => Coenzyme A + H+ + Hexadecenoate (n-C16:1)  (cytosol)
   Genes: GBIGEBHN_01770 or GBIGEBHN_02669
   MetaNetX MNXR99132

26. Fatty-acid-CoA ligase (octadecanoate transport via vectoral Co-A coupling) (FACOAL180t2pp)
   ATP [cytosol] + Coenzyme A [cytosol] + H+ [periplasm] + Octadecanoate (n-C18:0) [periplasm] => AMP [cytosol] + H+ [cytosol] + Diphosphate [cytosol] + Stearoyl-CoA (n-C18:0CoA) [cytosol]
   Genes: GBIGEBHN_00243
   Rhea 51720, 51721; MetaNetX MNXR99167

27. Fatty-acid-CoA thioesterase (octadecanoate) (FACOAE180), EC 3.1.2.2
   H2O + Stearoyl-CoA (n-C18:0CoA) => Coenzyme A + H+ + Octadecanoate (n-C18:0)  (cytosol)
   Genes: GBIGEBHN_01770
   Rhea 30139, 30140; KEGG R08174; MetaNetX MNXR99133

28. Fatty-acid-CoA ligase (octadecenoate transport via vectoral Co-A coupling) (FACOAL181t2pp)
   ATP [cytosol] + Coenzyme A [cytosol] + H+ [periplasm] + Octadecenoate (n-C18:1) [periplasm] => AMP [cytosol] + H+ [cytosol] + Octadecenoyl-CoA (n-C18:1CoA) [cytosol] + Diphosphate [cytosol]
   Genes: GBIGEBHN_00243
   MetaNetX MNXR99173

29. Fatty-acid-CoA thioesterase (octadecenoate) (FACOAE181)
   H2O + Octadecenoyl-CoA (n-C18:1CoA) => Coenzyme A + H+ + Octadecenoate (n-C18:1)  (cytosol)
   Genes: GBIGEBHN_01770
   MetaNetX MNXR99134

30. Fatty-acid-CoA ligase (hexanoate transport via vectoral Co-A coupling) (FACOAL60t2pp)
   ATP [cytosol] + Coenzyme A [cytosol] + H+ [periplasm] + Hexanoate (n-C6:0) [periplasm] => AMP [cytosol] + H+ [cytosol] + Hexanoyl-CoA (n-C6:0CoA) [cytosol] + Diphosphate [cytosol]
   Genes: GBIGEBHN_00243
   MetaNetX MNXR99204

31. Fatty-acid-CoA thioesterase (hexanoate) (FACOAE60)
   H2O + Hexanoyl-CoA (n-C6:0CoA) => Coenzyme A + H+ + Hexanoate (n-C6:0)  (cytosol)
   Genes: GBIGEBHN_01770
   MetaNetX MNXR99139

32. Fatty-acid-CoA ligase (octanoate transport via vectoral Co-A coupling) (FACOAL80t2pp)
   ATP [cytosol] + Coenzyme A [cytosol] + H+ [periplasm] + Octanoate (n-C8:0) [periplasm] => AMP [cytosol] + H+ [cytosol] + Octanoyl-CoA (n-C8:0CoA) [cytosol] + Diphosphate [cytosol]
   Genes: GBIGEBHN_00243
   Rhea 51824, 51825; MetaNetX MNXR99206

33. Fatty-acid-CoA thioesterase (octanoate) (FACOAE80)
   H2O + Octanoyl-CoA (n-C8:0CoA) => Coenzyme A + H+ + Octanoate (n-C8:0)  (cytosol)
   Genes: GBIGEBHN_01770
   Rhea 30143, 30144; MetaNetX MNXR99140

34. Glucosamine-1-phosphate N-acetyltransferase (G1PACT), EC 2.3.1.157, 2.3.1.4
   Acetyl-CoA + D-Glucosamine 1-phosphate => N-Acetyl-D-glucosamine 1-phosphate + Coenzyme A + H+  (cytosol)
   Genes: GBIGEBHN_01122 or GBIGEBHN_04284
   MetaNetX MNXR99841

35. UDP-N-acetylglucosamine diphosphorylase (UAGDP), EC 2.7.7.23
   N-Acetyl-D-glucosamine 1-phosphate + H+ + UTP => Diphosphate + UDP-N-acetyl-D-glucosamine  (cytosol)
   Genes: GBIGEBHN_01122 or GBIGEBHN_04284
   MetaNetX MNXR105033

36. UDP-N-acetylglucosamine 1-carboxyvinyltransferase (UAGCVT), EC 2.5.1.7
   Phosphoenolpyruvate + UDP-N-acetyl-D-glucosamine => Phosphate + UDP-N-acetyl-3-O-(1-carboxyvinyl)-D-glucosamine  (cytosol)
   Genes: GBIGEBHN_02257
   Rhea 18681, 18682; KEGG R00660; MetaNetX MNXR105032

37. UDP-N-acetylenolpyruvoylglucosamine reductase (UAPGR), EC 1.3.1.98
   H+ + Nicotinamide adenine dinucleotide phosphate - reduced + UDP-N-acetyl-3-O-(1-carboxyvinyl)-D-glucosamine => Nicotinamide adenine dinucleotide phosphate + UDP-N-acetylmuramate  (cytosol)
   Genes: GBIGEBHN_04024
   Rhea 12248, 12249; KEGG R03192; MetaNetX MNXR141027

38. UDP-N-acetylmuramoyl-L-alanine synthetase (UAMAS), EC 6.3.2.8
   L-Alanine + ATP + UDP-N-acetylmuramate => ADP + H+ + Phosphate + UDP-N-acetylmuramoyl-L-alanine  (cytosol)
   Genes: GBIGEBHN_00361
   Rhea 23372, 23373; KEGG R03193; MetaNetX MNXR141024

39. UDP-N-acetylmuramoyl-L-alanyl-D-glutamate synthetase (UAMAGS), EC 6.3.2.9
   ATP + D-Glutamate + UDP-N-acetylmuramoyl-L-alanine => ADP + H+ + Phosphate + UDP-N-acetylmuramoyl-L-alanyl-D-glutamate  (cytosol)
   Genes: GBIGEBHN_00358
   Rhea 16429, 16430; KEGG R02783; MetaNetX MNXR105038

40. UDP-N-acetylmuramoyl-L-alanyl-D-glutamyl-meso-2,6-diaminopimelate synthetase (UAAGDS), EC 6.3.2.13
   Meso-2,6-Diaminoheptanedioate + ATP + UDP-N-acetylmuramoyl-L-alanyl-D-glutamate => ADP + H+ + Phosphate + UDP-N-acetylmuramoyl-L-alanyl-D-gamma-glutamyl-meso-2,6-diaminopimelate  (cytosol)
   Genes: GBIGEBHN_00355
   MetaNetX MNXR105013

41. UTP-glucose-1-phosphate uridylyltransferase (irreversible) (GALUi), EC 2.7.7.64, 2.7.7.9
   D-Glucose 1-phosphate + H+ + UTP => Diphosphate + UDPglucose  (cytosol)
   Genes: GBIGEBHN_02375
   Rhea 19889, 19890; KEGG R00289; MetaNetX MNXR143121

42. Glutamine-fructose-6-phosphate transaminase (GF6PTA), EC 2.6.1.16
   D-Fructose 6-phosphate + L-Glutamine => D-Glucosamine 6-phosphate + L-Glutamate  (cytosol)
   Genes: GBIGEBHN_04355
   MetaNetX MNXR100107

43. Phosphoglucosamine mutase (PGAMT), EC 5.4.2.10
   D-Glucosamine 1-phosphate <=> D-Glucosamine 6-phosphate  (cytosol)
   Genes: GBIGEBHN_02751
   Rhea 23424, 23425; KEGG R02060; MetaNetX MNXR102526

44. Glutamate racemase (GLUR), EC 5.1.1.3
   D-Glutamate <=> L-Glutamate  (cytosol)
   Genes: GBIGEBHN_02455 or GBIGEBHN_03382
   Rhea 12813, 12814; KEGG R00260; MetaNetX MNXR100288

45. Myo-inositol 1-phosphatase (MI1PP), EC 3.1.3.25
   H2O + 1D-myo-Inositol 1-phosphate => Myo-Inositol + Phosphate  (cytosol)
   Genes: GBIGEBHN_01282 or GBIGEBHN_04289
   Rhea 27670, 27671; KEGG R01185; MetaNetX MNXR101570

46. Undecaprenyl-diphosphatase (UDCPDP)
   H2O + Undecaprenyl diphosphate => H+ + Phosphate + Undecaprenyl phosphate  (cytosol)
   Genes: GBIGEBHN_01876 or GBIGEBHN_02190 or GBIGEBHN_03128
   Rhea 17069, 17070; MetaNetX MNXR105042

47. GDP-mannose phyrophosphatase (GDPMNP), EC 3.6.1.-, 3.6.1.21
   GDP-D-mannose + H2O => GMP + 2 H+ + D-Mannose 1-phosphate  (cytosol)
   Genes: GBIGEBHN_03346
   Rhea 27978, 27979; KEGG R00881; MetaNetX MNXR100092

48. Mannose-1-phosphate guanylyltransferase (GDP) (MAN1PT2), EC 2.7.7.22
   GDP + H+ + D-Mannose 1-phosphate => GDP-D-mannose + Phosphate  (cytosol)
   Genes: GBIGEBHN_01122 or GBIGEBHN_02374
   Rhea 12905, 12906; KEGG R00883; MetaNetX MNXR101376

Genes: GBIGEBHN_03536, GBIGEBHN_00127, GBIGEBHN_00362, GBIGEBHN_00363, GBIGEBHN_00979, GBIGEBHN_02648, GBIGEBHN_02649, GBIGEBHN_01200, GBIGEBHN_01770, GBIGEBHN_02669, GBIGEBHN_00243, GBIGEBHN_01122, GBIGEBHN_04284, GBIGEBHN_02375, GBIGEBHN_03346, GBIGEBHN_04355, GBIGEBHN_02455, GBIGEBHN_03382, GBIGEBHN_02374, GBIGEBHN_01282, GBIGEBHN_04289, GBIGEBHN_00357, GBIGEBHN_02751, GBIGEBHN_00355, GBIGEBHN_02257, GBIGEBHN_00360, GBIGEBHN_00358, GBIGEBHN_00361, GBIGEBHN_04024, GBIGEBHN_01876, GBIGEBHN_02190, GBIGEBHN_03128, GBIGEBHN_00356